Phenylalanine metabolism in Lactobacillus rhamnosus ATCC 8530
Subsystem of AGORA2 Lactobacillus rhamnosus ATCC 8530, a genome-scale metabolic model of Lactobacillus rhamnosus ATCC 8530, version 2.01. It holds 9 reactions and 7 genes.
Reactions are grouped by the subsystem they have in other AGORA2 strains.

1. 3-deoxy-D-arabino-heptulosonate 7-phosphate synthetase, EC 4.1.2.15
   D-Erythrose 4-phosphate + H2O + Phosphoenolpyruvate => 2-Dehydro-3-deoxy-D-arabino-heptonate 7-phosphate + phosphate  (cytoplasm)

2. 3-dehydroquinate synthase, EC 4.2.3.4
   2-Dehydro-3-deoxy-D-arabino-heptonate 7-phosphate => 3-Dehydroquinate + phosphate  (cytoplasm)

3. 3-dehydroquinate dehydratase, irreversible, EC 4.2.1.10
   3-Dehydroquinate => 3-Dehydroshikimate + H2O  (cytoplasm)

4. shikimate dehydrogenase, EC 1.1.1.25
   3-Dehydroshikimate + H+ + NADPH <=> NADP+ + Shikimate  (cytoplasm)

5. shikimate kinase, EC 2.7.1.71
   ATP + Shikimate => ADP + H+ + Shikimate 5-phosphate  (cytoplasm)

6. 3-phosphoshikimate 1-carboxyvinyltransferase, EC 2.5.1.19
   Phosphoenolpyruvate + Shikimate 5-phosphate <=> 5-O-(1-Carboxyvinyl)-3-phosphoshikimate + phosphate  (cytoplasm)

7. chorismate synthase, EC 4.2.3.5
   5-O-(1-Carboxyvinyl)-3-phosphoshikimate => chorismate + phosphate  (cytoplasm)

8. L-arogenate:2-oxoglutarate aminotransferase, EC 2.6.1.57
   L-Arogenate + Oxaloacetate <=> L-aspartate + Prephenate  (cytoplasm)
   Genes: 1088720.3.1371_17_20.peg or 1088720.3.1371_17_20.peg or 1088720.3.1382_20_17.peg or 1088720.3.1382_20_17.peg or 1088720.3.1432_21.peg or 1088720.3.2088_18.peg or 1088720.3.2649_21.peg or 1088720.3.336_21.peg or 1088720.3.803_18.peg

9. Phenylalanine Transaminase, EC 2.6.1.1, 2.6.1.42, 2.6.1.5, 2.6.1.57, 2.6.1.58, 2.6.1.9
   2-Oxoglutarate + L-phenylalanine <=> L-glutamate + keto-phenylpyruvate  (cytoplasm)
   Genes: 1088720.3.1371_17_20.peg or 1088720.3.1371_17_20.peg or 1088720.3.1382_20_17.peg or 1088720.3.1382_20_17.peg or 1088720.3.1432_21.peg or 1088720.3.2088_18.peg or 1088720.3.2649_21.peg or 1088720.3.336_21.peg or 1088720.3.803_18.peg

Genes: 1088720.3.1371_17_20.peg, 1088720.3.1382_20_17.peg, 1088720.3.1432_21.peg, 1088720.3.2088_18.peg, 1088720.3.2649_21.peg, 1088720.3.336_21.peg, 1088720.3.803_18.peg